C_beijerinckii_13821 (DriesClose/Validation-PaRMMoSaHN): NADH to cytochrome bd oxidase electron transfer I
Organism: an organism or community that the file does not name
13 reactions and 8 genes.

reaction | equation | compartment | EC | gene rule | PMID
rxn05747_c0: quinone reductase | H+ + NADH + Menaquinone 7 → NAD + mql7 | cytosol | 7.1.1.2, 1.6.5.3 | EGBHEG_01910 | -
rxn06108_c0: NADH:ubiquinone oxidoreductase | H+ + NADH + Q → NAD + QH2 | cytosol | 7.1.1.2, 1.6.5.3 | (EGBHEG_02490 and EGBHEG_02510 and EGBHEG_02515 and EGBHEG_02520 and EGBHEG_03445 and (EGBHEG_06455 or EGBHEG_10855)) or EGBHEG_01910 | -
rxn08972_c0: NADH dehydrogenase (ubiquinone-8 & 3 protons) (periplasm) | 5 H+ [cytosol] + NADH [cytosol] + Ubiquinone-8 [cytosol] ⇌ NAD [cytosol] + 4 H+ [extracellular space] + Ubiquinol-8 [cytosol] | several | 7.1.1.2, 1.6.5.3 | EGBHEG_01910 | -
rxn08975_c0: dihydronicotinamide adenine dinucleotide-coenzyme Q reductase | H+ + NADH + Ubiquinone-8 → NAD + Ubiquinol-8 | cytosol | 7.1.1.2, 1.6.5.3 | EGBHEG_01910 | -
rxn09523_c0: Complex I dehydrogenase | H+ + NADH + Ubiquinone-6 → NAD + Ubiquinol-6 | cytosol | 7.1.1.2, 1.6.5.3 | EGBHEG_01910 | -
rxn13727_c0: NADH dehydrogenase (menaquinone-7 & 4 protons) | 5 H+ [cytosol] + NADH [cytosol] + Menaquinone 7 [cytosol] → NAD [cytosol] + 4 H+ [extracellular space] + mql7 [cytosol] | several | 7.1.1.2, 1.6.5.3 | EGBHEG_01910 | -
rxn13729_c0: NADH dehydrogenase (methylmenaquinone-7 & 4 protons) | 5 H+ [cytosol] + NADH [cytosol] + methylmenaquinone 7 [cytosol] ⇌ NAD [cytosol] + 4 H+ [extracellular space] + methymenaquinol 7 [cytosol] | several | 7.1.1.2, 1.6.5.3 | EGBHEG_01910 | -
rxn08971_c0: NADH dehydrogenase (menaquinone-8 & 0 protons) | H+ + NADH + Menaquinone 8 → NAD + Menaquinol 8 | cytosol | 7.1.1.2, 1.6.5.3 | EGBHEG_01910 | -
rxn08973_c0: NADH dehydrogenase (menaquinone-8 & 3 protons) (periplasm) | NAD [cytosol] + 3 H+ [extracellular space] + Menaquinol 8 [cytosol] → 4 H+ [cytosol] + NADH [cytosol] + Menaquinone 8 [cytosol] | several | 7.1.1.2, 1.6.5.3 | EGBHEG_01910 | -
rxn10123_c0: NADH dehydrogenase (menaquinone-8 & 2 protons) | 3 H+ [cytosol] + NADH [cytosol] + Menaquinone 8 [cytosol] → NAD [cytosol] + 2 H+ [extracellular space] + Menaquinol 8 [cytosol] | several | 7.1.1.2, 1.6.5.3 | EGBHEG_01910 | -
rxn08974_c0: NADH dehydrogenase (demethylmenaquinone-8 & 3 protons) (periplasm) | NAD [cytosol] + 3 H+ [extracellular space] + 2-Demethylmenaquinol 8 [cytosol] → 4 H+ [cytosol] + NADH [cytosol] + 2-Demethylmenaquinone 8 [cytosol] | several | 7.1.1.2, 1.6.5.3 | EGBHEG_01910 | -
rxn08976_c0: quinone reductase | H+ + NADH + 2-Demethylmenaquinone 8 → NAD + 2-Demethylmenaquinol 8 | cytosol | 7.1.1.2, 1.6.5.3 | EGBHEG_01910 | -
rxn10124_c0: NADH dehydrogenase (demethylmenaquinone-8 & 2.8 protons) | 3.8 H+ [cytosol] + NADH [cytosol] + 2-Demethylmenaquinone 8 [cytosol] → NAD [cytosol] + 2.8 H+ [extracellular space] + 2-Demethylmenaquinol 8 [cytosol] | several | 7.1.1.2, 1.6.5.3 | EGBHEG_01910 | -

Genes: EGBHEG_01910, EGBHEG_02490, EGBHEG_02510, EGBHEG_02515, EGBHEG_02520, EGBHEG_03445, EGBHEG_06455, EGBHEG_10855